Glycerolipid metabolism in Pseudoalteromonas translucida TAC125
Subsystem of Pseudoalteromonas haloplanktis TAC125 (ModelSEED/ProjectNotebooks), a genome-scale metabolic model of Pseudoalteromonas translucida TAC125. It holds 3 reactions and 5 genes.
The model file names no subsystems; reactions are grouped by the subsystem or pathway that their identifiers have in BiGG, VMH, KEGG or MetaCyc, so a group may be only a fragment of its pathway.

reaction | equation | compartment | EC | gene rule | PMID
Glycerol:NAD+ oxidoreductase | NAD + Glycerol ⇌ D-Glyceraldehyde + H+ + NADH | cytosol | 1.1.1.-, 1.1.1.1, 1.1.1.21 | peg_3437 | -
D-Glyceraldehyde:NAD+ oxidoreductase | D-Glyceraldehyde + NAD + H2O ⇌ Glycerate + 2 H+ + NADH | cytosol | 1.2.1.3 | peg_3047 or peg_3293 | -
ATP:glycerol 3-phosphotransferase | ATP + Glycerol ⇌ ADP + Glycerol-3-phosphate | cytosol | 2.7.1.30 | peg_3476 or peg_274 | -

Genes: peg_3437, peg_3047, peg_3293, peg_3476, peg_274